v1 (niazchebuet/mazie_CH): Reactions with no subsystem (part 12 of 94)
Organism: Zea mays
2256 reactions and 3193 genes.

- L-Alanine + H+ + Pimeloyl-Acps ⇌ Acp + CO2 + 8-Amino-7-Oxononanoate in the  Mesophyll cytosol. MR00345[d], encoded by LOC100191565 or LOC103638626 or LOC100191565 or GRMZM2G169200 or LOC100191565 or GRMZM5G891276 or LOC100191565 or LOC100281549 or LOC100191565 or LOC732780 or LOC100191565 or GRMZM2G372293 or LOC100191565 or GRMZM2G357734 or LOC100191565 or GRMZM2G370377 or LOC100191565 or LOC103652945 or LOC100191565 or LOC100285632 or LOC100191565 or GRMZM2G388155 or LOC100191565 or LOC100274124 or LOC100191565 or LOC103648713 or LOC100191565 or GRMZM2G060067 or LOC100191565 or LOC103646898 or LOC100191565 or LOC100282573 or LOC100191565 or LOC103633646 or LOC100191565 or GRMZM2G067257 or LOC103638626 or GRMZM2G169200 or LOC103638626 or GRMZM5G891276 or LOC103638626 or LOC100281549 or LOC103638626 or LOC732780 or LOC103638626 or GRMZM2G372293 or LOC103638626 or GRMZM2G357734 or LOC103638626 or GRMZM2G370377 or LOC103638626 or LOC103652945 or LOC103638626 or LOC100285632 or LOC103638626 or GRMZM2G388155 or LOC103638626 or LOC100274124 or LOC103638626 or LOC103648713 or LOC103638626 or GRMZM2G060067 or LOC103638626 or LOC103646898 or LOC103638626 or LOC100282573 or LOC103638626 or LOC103633646 or LOC103638626 or GRMZM2G067257 or GRMZM2G169200 or GRMZM5G891276 or GRMZM2G169200 or LOC100281549 or GRMZM2G169200 or LOC732780 or GRMZM2G169200 or GRMZM2G372293 or GRMZM2G169200 or GRMZM2G357734 or GRMZM2G169200 or GRMZM2G370377 or GRMZM2G169200 or LOC103652945 or GRMZM2G169200 or LOC100285632 or GRMZM2G169200 or GRMZM2G388155 or GRMZM2G169200 or LOC100274124 or GRMZM2G169200 or LOC103648713 or GRMZM2G169200 or GRMZM2G060067 or GRMZM2G169200 or LOC103646898 or GRMZM2G169200 or LOC100282573 or GRMZM2G169200 or LOC103633646 or GRMZM2G169200 or GRMZM2G067257 or GRMZM5G891276 or LOC100281549 or GRMZM5G891276 or LOC732780 or GRMZM5G891276 or GRMZM2G372293 or GRMZM5G891276 or GRMZM2G357734 or GRMZM5G891276 or GRMZM2G370377 or GRMZM5G891276 or LOC103652945 or GRMZM5G891276 or LOC100285632 or GRMZM5G891276 or GRMZM2G388155 or GRMZM5G891276 or LOC100274124 or GRMZM5G891276 or LOC103648713 or GRMZM5G891276 or GRMZM2G060067 or GRMZM5G891276 or LOC103646898 or GRMZM5G891276 or LOC100282573 or GRMZM5G891276 or LOC103633646 or GRMZM5G891276 or GRMZM2G067257 or LOC100281549 or LOC732780 or LOC100281549 or GRMZM2G372293 or LOC100281549 or GRMZM2G357734 or LOC100281549 or GRMZM2G370377 or LOC100281549 or LOC103652945 or LOC100281549 or LOC100285632 or LOC100281549 or GRMZM2G388155 or LOC100281549 or LOC100274124 or LOC100281549 or LOC103648713 or LOC100281549 or GRMZM2G060067 or LOC100281549 or LOC103646898 or LOC100281549 or LOC100282573 or LOC100281549 or LOC103633646 or LOC100281549 or GRMZM2G067257 or LOC732780 or GRMZM2G372293 or LOC732780 or GRMZM2G357734 or LOC732780 or GRMZM2G370377 or LOC732780 or LOC103652945 or LOC732780 or LOC100285632 or LOC732780 or GRMZM2G388155 or LOC732780 or LOC100274124 or LOC732780 or LOC103648713 or LOC732780 or GRMZM2G060067 or LOC732780 or LOC103646898 or LOC732780 or LOC100282573 or LOC732780 or LOC103633646 or LOC732780 or GRMZM2G067257 or GRMZM2G372293 or GRMZM2G357734 or GRMZM2G372293 or GRMZM2G370377 or GRMZM2G372293 or LOC103652945 or GRMZM2G372293 or LOC100285632 or GRMZM2G372293 or GRMZM2G388155 or GRMZM2G372293 or LOC100274124 or GRMZM2G372293 or LOC103648713 or GRMZM2G372293 or GRMZM2G060067 or GRMZM2G372293 or LOC103646898 or GRMZM2G372293 or LOC100282573 or GRMZM2G372293 or LOC103633646 or GRMZM2G372293 or GRMZM2G067257 or GRMZM2G357734 or GRMZM2G370377 or GRMZM2G357734 or LOC103652945 or GRMZM2G357734 or LOC100285632 or GRMZM2G357734 or GRMZM2G388155 or GRMZM2G357734 or LOC100274124 or GRMZM2G357734 or LOC103648713 or GRMZM2G357734 or GRMZM2G060067 or GRMZM2G357734 or LOC103646898 or GRMZM2G357734 or LOC100282573 or GRMZM2G357734 or LOC103633646 or GRMZM2G357734 or GRMZM2G067257 or GRMZM2G370377 or LOC103652945 or GRMZM2G370377 or LOC100285632 or GRMZM2G370377 or GRMZM2G388155 or GRMZM2G370377 or LOC100274124 or GRMZM2G370377 or LOC103648713 or GRMZM2G370377 or GRMZM2G060067 or GRMZM2G370377 or LOC103646898 or GRMZM2G370377 or LOC100282573 or GRMZM2G370377 or LOC103633646 or GRMZM2G370377 or GRMZM2G067257 or LOC103652945 or LOC100285632 or LOC103652945 or GRMZM2G388155 or LOC103652945 or LOC100274124 or LOC103652945 or LOC103648713 or LOC103652945 or GRMZM2G060067 or LOC103652945 or LOC103646898 or LOC103652945 or LOC100282573 or LOC103652945 or LOC103633646 or LOC103652945 or GRMZM2G067257 or LOC100285632 or GRMZM2G388155 or LOC100285632 or LOC100274124 or LOC100285632 or LOC103648713 or LOC100285632 or GRMZM2G060067 or LOC100285632 or LOC103646898 or LOC100285632 or LOC100282573 or LOC100285632 or LOC103633646 or LOC100285632 or GRMZM2G067257 or GRMZM2G388155 or LOC100274124 or GRMZM2G388155 or LOC103648713 or GRMZM2G388155 or GRMZM2G060067 or GRMZM2G388155 or LOC103646898 or GRMZM2G388155 or LOC100282573 or GRMZM2G388155 or LOC103633646 or GRMZM2G388155 or GRMZM2G067257 or LOC100274124 or LOC103648713 or LOC100274124 or GRMZM2G060067 or LOC100274124 or LOC103646898 or LOC100274124 or LOC100282573 or LOC100274124 or LOC103633646 or LOC100274124 or GRMZM2G067257 or LOC103648713 or GRMZM2G060067 or LOC103648713 or LOC103646898 or LOC103648713 or LOC100282573 or LOC103648713 or LOC103633646 or LOC103648713 or GRMZM2G067257 or GRMZM2G060067 or LOC103646898 or GRMZM2G060067 or LOC100282573 or GRMZM2G060067 or LOC103633646 or GRMZM2G060067 or GRMZM2G067257 or LOC103646898 or LOC100282573 or LOC103646898 or LOC103633646 or LOC103646898 or GRMZM2G067257 or LOC100282573 or LOC103633646 or LOC100282573 or GRMZM2G067257 or LOC103633646 or GRMZM2G067257.
- 3-Oxo-Decanoyl-Acps + 2-Aminobenzoyl-CoA ⇌ Acp + CO2 + CoA + 2-heptyl-4(1H)-quinolone in the  Mesophyll cytosol. MR00361[d], no gene assigned.
- Saturated-Fatty-Acyl-Acps + Acyl-Sn-Glycerol 3-Phosphate ⇌ Acp + 2-3-4-Saturated-L-Phosphatidates in the  Mesophyll cytosol. MR00750[d], encoded by LOC100279795 or LOC100382119 or LOC100279795 or LOC100280283 or LOC100279795 or LOC100382138 or LOC100279795 or LOC103636321 or LOC100279795 or LOC100191740 or LOC100279795 or LOC100281051 or LOC100279795 or LOC100281738 or LOC100279795 or LOC103650549 or LOC100279795 or LOC100282930 or LOC100279795 or LOC100382183 or LOC100279795 or LOC100282633 or LOC100279795 or LOC732844 or LOC100279795 or LOC100281851 or LOC100382119 or LOC100280283 or LOC100382119 or LOC100382138 or LOC100382119 or LOC103636321 or LOC100382119 or LOC100191740 or LOC100382119 or LOC100281051 or LOC100382119 or LOC100281738 or LOC100382119 or LOC103650549 or LOC100382119 or LOC100282930 or LOC100382119 or LOC100382183 or LOC100382119 or LOC100282633 or LOC100382119 or LOC732844 or LOC100382119 or LOC100281851 or LOC100280283 or LOC100382138 or LOC100280283 or LOC103636321 or LOC100280283 or LOC100191740 or LOC100280283 or LOC100281051 or LOC100280283 or LOC100281738 or LOC100280283 or LOC103650549 or LOC100280283 or LOC100282930 or LOC100280283 or LOC100382183 or LOC100280283 or LOC100282633 or LOC100280283 or LOC732844 or LOC100280283 or LOC100281851 or LOC100382138 or LOC103636321 or LOC100382138 or LOC100191740 or LOC100382138 or LOC100281051 or LOC100382138 or LOC100281738 or LOC100382138 or LOC103650549 or LOC100382138 or LOC100282930 or LOC100382138 or LOC100382183 or LOC100382138 or LOC100282633 or LOC100382138 or LOC732844 or LOC100382138 or LOC100281851 or LOC103636321 or LOC100191740 or LOC103636321 or LOC100281051 or LOC103636321 or LOC100281738 or LOC103636321 or LOC103650549 or LOC103636321 or LOC100282930 or LOC103636321 or LOC100382183 or LOC103636321 or LOC100282633 or LOC103636321 or LOC732844 or LOC103636321 or LOC100281851 or LOC100191740 or LOC100281051 or LOC100191740 or LOC100281738 or LOC100191740 or LOC103650549 or LOC100191740 or LOC100282930 or LOC100191740 or LOC100382183 or LOC100191740 or LOC100282633 or LOC100191740 or LOC732844 or LOC100191740 or LOC100281851 or LOC100281051 or LOC100281738 or LOC100281051 or LOC103650549 or LOC100281051 or LOC100282930 or LOC100281051 or LOC100382183 or LOC100281051 or LOC100282633 or LOC100281051 or LOC732844 or LOC100281051 or LOC100281851 or LOC100281738 or LOC103650549 or LOC100281738 or LOC100282930 or LOC100281738 or LOC100382183 or LOC100281738 or LOC100282633 or LOC100281738 or LOC732844 or LOC100281738 or LOC100281851 or LOC103650549 or LOC100282930 or LOC103650549 or LOC100382183 or LOC103650549 or LOC100282633 or LOC103650549 or LOC732844 or LOC103650549 or LOC100281851 or LOC100282930 or LOC100382183 or LOC100282930 or LOC100282633 or LOC100282930 or LOC732844 or LOC100282930 or LOC100281851 or LOC100382183 or LOC100282633 or LOC100382183 or LOC732844 or LOC100382183 or LOC100281851 or LOC100282633 or LOC732844 or LOC100282633 or LOC100281851 or LOC732844 or LOC100281851.
- CTP + 2-3-4-Saturated-L-Phosphatidates ⇌ Diphosphate + CDP-2-3-4-Saturated-Diacylglycerols in the  Mesophyll cytosol. MR00751[d], encoded by LOC100283913 or GRMZM2G112908 or LOC100283913 or LOC100191275 or LOC100283913 or LOC100194409 or LOC100283913 or LOC100284256 or LOC100283913 or LOC103626608 or LOC100283913 or LOC100284256 or LOC100283913 or LOC100272684 or LOC100283913 or LOC100283421 or LOC100283913 or LOC100284438 or LOC100283913 or LOC732748 or LOC100283913 or LOC100284896 or GRMZM2G112908 or LOC100191275 or GRMZM2G112908 or LOC100194409 or GRMZM2G112908 or LOC100284256 or GRMZM2G112908 or LOC103626608 or GRMZM2G112908 or LOC100284256 or GRMZM2G112908 or LOC100272684 or GRMZM2G112908 or LOC100283421 or GRMZM2G112908 or LOC100284438 or GRMZM2G112908 or LOC732748 or GRMZM2G112908 or LOC100284896 or LOC100191275 or LOC100194409 or LOC100191275 or LOC100284256 or LOC100191275 or LOC103626608 or LOC100191275 or LOC100284256 or LOC100191275 or LOC100272684 or LOC100191275 or LOC100283421 or LOC100191275 or LOC100284438 or LOC100191275 or LOC732748 or LOC100191275 or LOC100284896 or LOC100194409 or LOC100284256 or LOC100194409 or LOC103626608 or LOC100194409 or LOC100284256 or LOC100194409 or LOC100272684 or LOC100194409 or LOC100283421 or LOC100194409 or LOC100284438 or LOC100194409 or LOC732748 or LOC100194409 or LOC100284896 or LOC100284256 or LOC103626608 or LOC100284256 or LOC100284256 or LOC100284256 or LOC100272684 or LOC100284256 or LOC100283421 or LOC100284256 or LOC100284438 or LOC100284256 or LOC732748 or LOC100284256 or LOC100284896 or LOC103626608 or LOC100284256 or LOC103626608 or LOC100272684 or LOC103626608 or LOC100283421 or LOC103626608 or LOC100284438 or LOC103626608 or LOC732748 or LOC103626608 or LOC100284896 or LOC100284256 or LOC100272684 or LOC100284256 or LOC100283421 or LOC100284256 or LOC100284438 or LOC100284256 or LOC732748 or LOC100284256 or LOC100284896 or LOC100272684 or LOC100283421 or LOC100272684 or LOC100284438 or LOC100272684 or LOC732748 or LOC100272684 or LOC100284896 or LOC100283421 or LOC100284438 or LOC100283421 or LOC732748 or LOC100283421 or LOC100284896 or LOC100284438 or LOC732748 or LOC100284438 or LOC100284896 or LOC732748 or LOC100284896.
- L-1-Phosphatidyl-Glycerol + CDP-2-3-4-Saturated-Diacylglycerols → CMP + Cardiolipin in the  Mesophyll cytosol. MR00568[d], no gene assigned.
- H+ + NADPH + 3-Ketopimeloyl-Acp-Methyl-Esters ⇌ NADP + 3-Hydroxypimeloyl-Acp-Methyl-Esters in the  Mesophyll cytosol. MR00343[d], encoded by LOC100273168 or LOC100272980 or LOC100273168 or LOC100272980 or LOC100273168 or LOC100274506 or LOC100273168 or LOC103646607 or LOC100272980 or LOC100272980 or LOC100272980 or LOC100274506 or LOC100272980 or LOC103646607 or LOC100272980 or LOC100274506 or LOC100272980 or LOC103646607 or LOC100274506 or LOC103646607.
- H+ + NADPH + 3-Oxo-Cis-D9-Hexadecenoyl-Acps ⇌ NADP + 3-Hydroxy-Cis-D9-Hexaecenoyl-Acps in the  Mesophyll cytosol. MR00275[d], encoded by LOC100273168 or LOC100272980 or LOC100273168 or LOC100272980 or LOC100273168 or LOC100274506 or LOC100273168 or LOC103646607 or LOC100272980 or LOC100272980 or LOC100272980 or LOC100274506 or LOC100272980 or LOC103646607 or LOC100272980 or LOC100274506 or LOC100272980 or LOC103646607 or LOC100274506 or LOC103646607.
- H+ + NADPH + 3-Oxo-Cis-D7-Tetradecenoyl-Acps ⇌ NADP + 3-Hydroxy-Cis-D7-Tetraecenoyl-Acps in the  Mesophyll cytosol. MR00272[d], encoded by LOC100273168 or LOC100272980 or LOC100273168 or LOC100272980 or LOC100273168 or LOC100274506 or LOC100273168 or LOC103646607 or LOC100272980 or LOC100272980 or LOC100272980 or LOC100274506 or LOC100272980 or LOC103646607 or LOC100272980 or LOC100274506 or LOC100272980 or LOC103646607 or LOC100274506 or LOC103646607.
- H+ + 3-Oxo-Cis-Vaccenoyl-Acps + NADPH → NADP + R-3-Hydroxy-Cis-Vaccenoyl-Acps in the  Mesophyll cytosol. MR00671[d], encoded by LOC100273168 or LOC100272980 or LOC100273168 or LOC100272980 or LOC100273168 or LOC100274506 or LOC100273168 or LOC103646607 or LOC100272980 or LOC100272980 or LOC100272980 or LOC100274506 or LOC100272980 or LOC103646607 or LOC100272980 or LOC100274506 or LOC100272980 or LOC103646607 or LOC100274506 or LOC103646607.
- R-3-Hydroxy-Cis-Vaccenoyl-Acps → H2O + Cis-Vaccen-2-Enoyl-Acps in the  Mesophyll cytosol. MR00672[d], no gene assigned.
- H+ + NADPH + Cis-Vaccen-2-Enoyl-Acps → NADP + Cis-Vaccenoyl-Acps in the  Mesophyll cytosol. MR00673[d], no gene assigned.
- H2O + Cis-Vaccenoyl-Acps → Acp + cis-vaccenate in the  Mesophyll cytosol. MR00670[d], encoded by LOC103642183 or LOC103638097 or LOC103642183 or LOC100281497 or LOC103642183 or LOC100191192 or LOC103642183 or LOC100283590 or LOC103642183 or LOC100284999 or LOC103642183 or GRMZM2G497438 or LOC103642183 or LOC100284340 or LOC103642183 or LOC103637656 or LOC103638097 or LOC100281497 or LOC103638097 or LOC100191192 or LOC103638097 or LOC100283590 or LOC103638097 or LOC100284999 or LOC103638097 or GRMZM2G497438 or LOC103638097 or LOC100284340 or LOC103638097 or LOC103637656 or LOC100281497 or LOC100191192 or LOC100281497 or LOC100283590 or LOC100281497 or LOC100284999 or LOC100281497 or GRMZM2G497438 or LOC100281497 or LOC100284340 or LOC100281497 or LOC103637656 or LOC100191192 or LOC100283590 or LOC100191192 or LOC100284999 or LOC100191192 or GRMZM2G497438 or LOC100191192 or LOC100284340 or LOC100191192 or LOC103637656 or LOC100283590 or LOC100284999 or LOC100283590 or GRMZM2G497438 or LOC100283590 or LOC100284340 or LOC100283590 or LOC103637656 or LOC100284999 or GRMZM2G497438 or LOC100284999 or LOC100284340 or LOC100284999 or LOC103637656 or GRMZM2G497438 or LOC100284340 or GRMZM2G497438 or LOC103637656 or LOC100284340 or LOC103637656.
- H+ + NADPH + Trans-D3-Cis-D9-Hexadecenoyl-Acps ⇌ Palmitoleoyl-Acps + NADP in the  Mesophyll cytosol. MR00276[d], encoded by LOC100192829 or LOC100193519 or LOC100192829 or GRMZM2G125052 or LOC100193519 or GRMZM2G125052.
- H2O + Palmitoleoyl-Acps → (9Z)-Hexadecenoic Acid + Acp in the  Mesophyll cytosol. MR00665[d], encoded by LOC103642183 or LOC103638097 or LOC103642183 or LOC100281497 or LOC103642183 or LOC100191192 or LOC103642183 or LOC100283590 or LOC103642183 or LOC100284999 or LOC103642183 or GRMZM2G497438 or LOC103642183 or LOC100284340 or LOC103642183 or LOC103637656 or LOC103638097 or LOC100281497 or LOC103638097 or LOC100191192 or LOC103638097 or LOC100283590 or LOC103638097 or LOC100284999 or LOC103638097 or GRMZM2G497438 or LOC103638097 or LOC100284340 or LOC103638097 or LOC103637656 or LOC100281497 or LOC100191192 or LOC100281497 or LOC100283590 or LOC100281497 or LOC100284999 or LOC100281497 or GRMZM2G497438 or LOC100281497 or LOC100284340 or LOC100281497 or LOC103637656 or LOC100191192 or LOC100283590 or LOC100191192 or LOC100284999 or LOC100191192 or GRMZM2G497438 or LOC100191192 or LOC100284340 or LOC100191192 or LOC103637656 or LOC100283590 or LOC100284999 or LOC100283590 or GRMZM2G497438 or LOC100283590 or LOC100284340 or LOC100283590 or LOC103637656 or LOC100284999 or GRMZM2G497438 or LOC100284999 or LOC100284340 or LOC100284999 or LOC103637656 or GRMZM2G497438 or LOC100284340 or GRMZM2G497438 or LOC103637656 or LOC100284340 or LOC103637656.
- Oxygen + Donor-H2 + 6-Methoxy-5-Methyl-2-Decaprenyl-1,4-Benzoquinol → H2O + Acceptor + 3-Demethylubiquinol-10 in the  Mesophyll cytosol. MR00619[d], no gene assigned.
- S-Adenosyl-L-Methionine + 3-Demethylubiquinol-10 → Adenosyl-Homo-Cys + H+ + ubiquinol-10 in the  Mesophyll cytosol. MR00620[d], encoded by LOC100272292 or LOC103635598 or LOC100272292 or LOC103635598 or LOC103635598 or LOC103635598.
- Oxygen + Donor-H2 + 6-Methoxy-5-Methyl-2-Nonaprenyl-1,4-Benzoquinol → H2O + 3-demethylubiquinol-9 + Acceptor in the  Mesophyll cytosol. MR00623[d], no gene assigned.
- S-Adenosyl-L-Methionine + 3-demethylubiquinol-9 → Adenosyl-Homo-Cys + ubiquinol-9 + H+ in the  Mesophyll cytosol. MR00018[d], encoded by LOC100272292 or LOC103635598 or LOC100272292 or LOC103635598 or LOC103635598 or LOC103635598.
- Oxygen + Donor-H2 + Squalene → H2O + Acceptor + (S)-2,3-Epoxysqualene in the  Mesophyll cytosol. squalene,NADPH oxygen oxidoreductase (2,3-epoxidizing), encoded by LOC100285558.
- H2O + N-Acyl-L-Amino Acid ⇌ Amino-Acids-20 + Carboxylate in the  Mesophyll cytosol. N-Acyl-L-amino-acid amidohydrolase, encoded by LOC100283955.
- H2O + Phosphatidylcholine ⇌ Carboxylate + 1-Acyl-Sn-Glycero-3-Phosphocholine in the  Mesophyll cytosol. Phosphatidylcholine 2-acylhydrolase, encoded by LOC100273985 or LOC100281215 or LOC100279589 or GRMZM2G583062 or GRMZM2G438301 or GRMZM2G061790 or LOC541654 or GRMZM5G806182 or LOC100283826 or LOC103639293 or LOC100275559 or GRMZM2G163533 or GRMZM2G410978 or GRMZM5G826801 or LOC100272513 or GRMZM2G048470 or LOC100284535 or LOC100284361 or LOC100280483 or LOC100277261 or LOC100191551 or GRMZM2G496110 or LOC100283896 or LOC100284560 or LOC100284560 or LOC100281846 or LOC100192870 or LOC100216649 or LOC100191842 or LOC103635734 or AC233916.1_FGP002 or LOC103636400 or AC234154.1_FGP008 or LOC100272617 or LOC100381486 or LOC103629515 or LOC100281723 or LOC100382214 or LOC103653099 or LOC100216911 or GRMZM5G832114 or LOC107303346 or LOC103650881 or LOC100384087 or LOC103647715 or LOC100279482.
- 2 H2O + 1,2-Diacyl-3-Beta-D-Galactosyl-Sn-Glycerol ⇌ 2 Carboxylate + 3-Beta-D-Galactosyl-Sn-Glycerol in the  Mesophyll cytosol. 1,2-Diacyl-3-beta-D-galactosyl-sn-glycerol acylhydrolase, encoded by LOC100273985.